# Fluorobenzoate degradation - Klebsiella pneumoniae subsp. pneumoniae ATCC 43816 KPPR1
KEGG pathway kpt00364
Organism: Klebsiella pneumoniae subsp. pneumoniae ATCC 43816 KPPR1 (Prokaryotes > Bacteria > Enterobacteria > Klebsiella)
Genes are placed on KEGG's reference pathway by orthology. The organism may not use every step.
Class: Metabolism > Xenobiotics biodegradation and metabolism

## Reactions
- 2-Fluorobenzoate => 2-Fluorocyclohexadiene-cis,cis-1,2-diol-1-carboxylate. 2-Fluorobenzoate + NADH + H+ + Oxygen <=> 2-Fluorocyclohexadiene-cis,cis-1,2-diol-1-carboxylate + NAD+ (R08100, EC 1.14.12.10). Catalysed by benzoate/toluate 1,2-dioxygenase subunit alpha: cbdA (VK055_0611); benzoate/toluate 1,2-dioxygenase subunit beta: benB (VK055_0612); benzoate/toluate 1,2-dioxygenase reductase component: benC (VK055_0613).
- 2-Fluorobenzoate => 6-Fluorocyclohexadiene-cis,cis-1,2-diol-1-carboxylate. 2-Fluorobenzoate + NADH + H+ + Oxygen <=> 6-Fluorocyclohexadiene-cis,cis-1,2-diol-1-carboxylate + NAD+ (R08101, EC 1.14.12.10). Catalysed by benzoate/toluate 1,2-dioxygenase subunit alpha: cbdA; benzoate/toluate 1,2-dioxygenase subunit beta: benB; benzoate/toluate 1,2-dioxygenase reductase component: benC.
- 3-Fluorocatechol => 2-Fluoro-cis,cis-muconate. 3-Fluorocatechol + Oxygen <=> 2-Fluoro-cis,cis-muconate (R08114, EC 1.13.11.1). Catalysed by catechol 1,2-dioxygenase: catA (VK055_0610).
- 5-Fluoromuconolactone => 2-Maleylacetate. 5-Fluoromuconolactone + H2O <=> 2-Maleylacetate + Hydrofluoric acid (R08120, EC 3.1.1.45). Catalysed by carboxymethylenebutenolidase: VK055_3150.
- 4-Fluorocatechol => 3-Fluoro-cis,cis-muconate. 4-Fluorocatechol + Oxygen <=> 3-Fluoro-cis,cis-muconate (R08115, EC 1.13.11.1). Catalysed by catechol 1,2-dioxygenase: catA.
- 3-Fluoro-cis,cis-muconate <=> 4-Fluoromuconolactone (R08116, EC 5.5.1.1). Catalysed by muconate cycloisomerase: catB (VK055_0608).
- 4-Fluoromuconolactone => 2-Maleylacetate. 4-Fluoromuconolactone + H2O <=> 2-Maleylacetate + Hydrofluoric acid (R08121, EC 3.1.1.45). Catalysed by carboxymethylenebutenolidase: VK055_3150.
- 3-Fluorobenzoate => 3-Fluorocyclohexadiene-cis,cis-1,2-diol-1-carboxylate. 3-Fluorobenzoate + NADH + Oxygen + H+ <=> 3-Fluorocyclohexadiene-cis,cis-1,2-diol-1-carboxylate + NAD+ (R08108, EC 1.14.12.10). Catalysed by benzoate/toluate 1,2-dioxygenase subunit alpha: cbdA; benzoate/toluate 1,2-dioxygenase subunit beta: benB; benzoate/toluate 1,2-dioxygenase reductase component: benC.
- 3-Fluorocyclohexadiene-cis,cis-1,2-diol-1-carboxylate => 3-Fluorocatechol. 3-Fluorocyclohexadiene-cis,cis-1,2-diol-1-carboxylate + NAD+ <=> 3-Fluorocatechol + NADH + CO2 + H+ (R08111, EC 1.3.1.25). Catalysed by dihydroxycyclohexadiene carboxylate dehydrogenase: VK055_0615.
- 3-Fluorobenzoate => 5-Fluorocyclohexadiene-cis,cis-1,2-diol-1-carboxylate. 3-Fluorobenzoate + NADH + H+ + Oxygen <=> 5-Fluorocyclohexadiene-cis,cis-1,2-diol-1-carboxylate + NAD+ (R08109, EC 1.14.12.10). Catalysed by benzoate/toluate 1,2-dioxygenase subunit alpha: cbdA; benzoate/toluate 1,2-dioxygenase subunit beta: benB; benzoate/toluate 1,2-dioxygenase reductase component: benC.
- 5-Fluorocyclohexadiene-cis,cis-1,2-diol-1-carboxylate => 4-Fluorocatechol. 5-Fluorocyclohexadiene-cis,cis-1,2-diol-1-carboxylate + NAD+ <=> 4-Fluorocatechol + NADH + CO2 + H+ (R08112, EC 1.3.1.25). Catalysed by dihydroxycyclohexadiene carboxylate dehydrogenase: VK055_0615.
- 4-Fluorobenzoate => 4-Fluorocyclohexadiene-cis,cis-1,2-diol-1-carboxylate. 4-Fluorobenzoate + NADH + H+ + Oxygen <=> 4-Fluorocyclohexadiene-cis,cis-1,2-diol-1-carboxylate + NAD+ (R08110, EC 1.14.12.10). Catalysed by benzoate/toluate 1,2-dioxygenase subunit alpha: cbdA; benzoate/toluate 1,2-dioxygenase subunit beta: benB; benzoate/toluate 1,2-dioxygenase reductase component: benC.
- 4-Fluorocyclohexadiene-cis,cis-1,2-diol-1-carboxylate => 4-Fluorocatechol. 4-Fluorocyclohexadiene-cis,cis-1,2-diol-1-carboxylate + NAD+ <=> 4-Fluorocatechol + NADH + CO2 + H+ (R08113, EC 1.3.1.25). Catalysed by dihydroxycyclohexadiene carboxylate dehydrogenase: VK055_0615.
